C5-Branched dibasic acid metabolism - Geobacillus sp. C56-T3
KEGG pathway gct00660
Organism: Geobacillus sp. C56-T3 (Prokaryotes > Bacteria > Bacilli > Geobacillus)
The steps and any description are KEGG's general ones. This genome's genes are matched to them by orthology.
Class: Metabolism > Carbohydrate metabolism

[Isoleucine biosynthesis, pyruvate => 2-oxobutanoate (module M00535, partly present)]
Step 1: Pyruvate => (R)-2-Methylmalate. Reaction R07399. No gene is listed for this step.
Step 2: (R)-2-Methylmalate <=> 2-Methylmaleate. (R)-2-Methylmalate <=> 2-Methylmaleate + H2O (R03896, EC 4.2.1.35). Catalysed by 3-isopropylmalate/(R)-2-methylmalate dehydratase large subunit: GC56T3_0835; 3-isopropylmalate/(R)-2-methylmalate dehydratase small subunit: GC56T3_0836.
Step 3: 2-Methylmaleate <=> D-erythro-3-Methylmalate. 2-Methylmaleate + H2O <=> D-erythro-3-Methylmalate (R03898, EC 4.2.1.35). Catalysed by 3-isopropylmalate/(R)-2-methylmalate dehydratase large subunit: GC56T3_0835; 3-isopropylmalate/(R)-2-methylmalate dehydratase small subunit: GC56T3_0836.
Step 4: D-erythro-3-Methylmalate <=> 2-Oxobutanoate. 2-Oxobutanoate + CO2 + NADH + H+ <=> D-erythro-3-Methylmalate + NAD+ (R00994, EC 1.1.1.85). Catalysed by 3-isopropylmalate dehydrogenase: GC56T3_0834.

[Further reactions]
  Pyruvate => Parapyruvate. Parapyruvate <=> 2 Pyruvate (R00008, EC 4.1.3.17). Catalysed by 4-hydroxy-4-methyl-2-oxoglutarate aldolase: GC56T3_2840.
  Pyruvate => (S)-2-Acetolactate. (S)-2-Acetolactate + CO2 <=> 2 Pyruvate (R00226, EC 2.2.1.6). Catalysed by acetolactate synthase I/II/III large subunit: GC56T3_0426, GC56T3_0829, GC56T3_1463; acetolactate synthase I/III small subunit: GC56T3_0830.
  Itaconate <=> Itaconyl-CoA. ATP + Itaconate + CoA <=> ADP + Orthophosphate + Itaconyl-CoA (R02404, EC 6.2.1.5). Catalysed by succinyl-CoA synthetase alpha subunit: GC56T3_2344; succinyl-CoA synthetase beta subunit: GC56T3_2345.
